glycolysis V (Pyrococcus) in an organism or community that the file does not name
Subsystem of Generated by homology with MetaCyc database (JunGeng/Microbiota-D3), a genome-scale metabolic model of an organism or community that the file does not name. It holds 6 reactions and 8 genes.

reaction | equation | compartment | EC | gene rule | PMID
F16ALDOLASE-RXN: fructose-bisphosphate aldolase;fructose-1,6-bisphosphate aldolase;D-fructose-1,6-bisphosphate D-glyceraldehyde-3-phosphate-lyase (glycerone-phosphate-forming);fructose bisphosphate aldolase;D-fructose 1,6-bisphosphate aldolase | beta-D-fructose 1,6-bisphosphate ⇌ glycerone phosphate + D-glyceraldehyde 3-phosphate | system | 4.1.2.13 | WP_012740054.1 | -
TRIOSEPISOMERIZATION-RXN: triose phosphate isomerase;D-glyceraldehyde-3-phosphate aldose-ketose-isomerase;triosephosphate isomerase;triose-phosphate isomerase | D-glyceraldehyde 3-phosphate ⇌ glycerone phosphate | system | 5.3.1.1 | WP_012739422.1 or WP_041688118.1 | -
3PGAREARR-RXN: 2,3-bisphosphoglycerate-independent phosphoglycerate mutase;2,3-bisphosphoglycerate-dependent phosphoglycerate mutase;cofactor-independent phosphoglycerate mutase | 2-phospho-D-glycerate ⇌ 3-phospho-D-glycerate | system | 5.4.2.12 | WP_012738562.1 or WP_012739421.1 | -
2PGADEHYDRAT-RXN: enolase;phosphoglycerate enolase;phosphopyruvate hydratase | 2-phospho-D-glycerate ⇌ phosphoenolpyruvate + H2O | system | 4.2.1.11 | WP_012739625.1 | -
PEPDEPHOS-RXN: pyruvate kinase | ADP + phosphoenolpyruvate + H+ → ATP + pyruvate | system | 2.7.1.40 | WP_041688110.1 | -
PGLUCISOM-RXN: phosphohexose isomerase;phosphoglucose isomerase;glucose-6-phosphate isomerase;Glucose-6-phosphate isomerase;glucose 6-phosphate isomerase | D-glucose-6-phosphate ⇌ beta-D-fructofuranose 6-phosphate | system | 5.3.1.9 | WP_012738324.1 | -

Genes: WP_012740054.1, WP_012738562.1, WP_012739421.1, WP_012739625.1, WP_012739422.1, WP_041688118.1, WP_012738324.1, WP_041688110.1